A KEGG organism pathway
Organism: Aquimarina sp. TRL1 (Prokaryotes > Bacteria > Bacteroidota > Aquimarina)
The steps and any description are KEGG's general ones. This genome's genes are matched to them by orthology.
Only part of this genome's gene assignments is listed here.

## Genes
* ligA (HN014_22065): DNA ligase (NAD+) [K01972; EC 6.5.1.2]
* dnaB (HN014_13950): replicative DNA helicase [K02314; EC 5.6.2.3]
* dnaG (HN014_10420): DNA primase [K02316; EC 2.7.7.101]
* polA (HN014_09425): DNA polymerase I [K02335; EC 2.7.7.7]
* dnaN (HN014_21310): DNA polymerase III subunit beta [K02338; EC 2.7.7.7]
* holA (HN014_15950): DNA polymerase III subunit delta [K02340; EC 2.7.7.7]
* HN014_21840: GIY-YIG nuclease family protein [K02342; EC 2.7.7.7]
* ssb (HN014_02895): single-strand DNA-binding protein [K03111]
* ssb (HN014_06015): single-strand DNA-binding protein [K03111]
* ssb (HN014_22195): single-strand DNA-binding protein [K03111]

This pathway is DNA replication - Aquimarina sp. TRL1.
KEGG pathway aqr03030
Class: Genetic Information Processing > Replication and repair
